Cholesterol metabolism in Escherichia sp 1 1 43
Subsystem of AGORA2 Escherichia sp 1 1 43, a genome-scale metabolic model of Escherichia sp 1 1 43, version 2.01. It holds 3 reactions and 1 gene.

- Dimethylallyl diphosphate + Isopentenyl diphosphate -> Geranyl diphosphate + Diphosphate in the cytosol. Dimethylallyltranstransferase (EC 2.5.1.1), encoded by 457400.3.peg.1128.
- Geranyl diphosphate + Isopentenyl diphosphate -> Farnesyl diphosphate + Diphosphate in the cytosol. Geranyltranstransferase (EC 2.5.1.10), encoded by 457400.3.peg.1128.
- Farnesyl diphosphate + Isopentenyl diphosphate -> 2-trans,6-trans,10-trans-geranylgeranyl diphosphate(3-) + Diphosphate in the cytosol. Farnesyltranstransferase (EC 2.5.1.29), encoded by 457400.3.peg.1128.